One subsystem of Escherichia coli str. K-12 substr. MG1655 merged with RP_model_1_1 (brsynth/rptools), a genome-scale metabolic model of Escherichia coli K-12: 3 reactions and 4 genes.
The model file names no subsystems; reactions are grouped by the subsystem or pathway that their identifiers have in BiGG, VMH, KEGG or MetaCyc, so a group may be only a fragment of its pathway.

- galactarate → H2O + 5-dehydro-4-deoxy-D-glucarate in the cytoplasm. RE115511D (EC 4.2.1.42), encoded by GARD_ECOLI.
- 5-dehydro-4-deoxy-D-glucarate → pyruvate + 2-hydroxy-3-oxopropanoate in the cytoplasm. R3BECC731 (EC 4.1.2.20), encoded by GARL_ECOLI.
- D-glucarate → H2O + 5-dehydro-4-deoxy-D-glucarate in the cytoplasm. RE4767C03 (EC 4.2.1.40), encoded by GUDD_ECOLI or GUDX_ECOLI.

Subsystem: seed:D-galactarate, D-glucarate and D-glycerate catabolism/Glucarate to Pyruvate and Glycerate3P